One subsystem of 2751153.3 (emmamglass/ProbioticsAndWomensHealth), a genome-scale metabolic model of Coprobacter secundus subsp. similis: 16 reactions and 19 genes.
The model file names no subsystems; reactions are grouped by the subsystem or pathway that their identifiers have in BiGG, VMH, KEGG or MetaCyc, so a group may be only a fragment of its pathway.
The model names genes by KEGG entries, such as mtuh:I917_06110. These are probably homologs, not this organism's own genes.

reaction | equation | compartment | EC | gene rule | PMID
Molybdenum Cofactor Biosynthesis Protein 1 | H2O + GTP => 8-amino-2,12,12-trihydroxy-4,4a,5a,6,9,10,11,11a,12,12a-decahydro-[1,3,2]dioxaphosphinino[4',5':5,6]pyrano[3,2-g]pteridine 2-oxide + PPi + H+ | cytosol | 4.1.99.18 | mtuh:I917_06110 or abri:DFR85_10075 or alq:C7Y71_004665 | -
Gtp 8,9-Hydrolase | H2O + GTP => Formamidopyrimidine nucleoside triphosphate + H+ | cytosol | 3.5.4.16 | wsu:WS2117 or hmr:Hipma_1247 or pdi:BDI_2693 | -
Formamidopyrimidine Nucleoside Triphosphate Amidohydrolase | H2O + Formamidopyrimidine nucleoside triphosphate <=> 2,5-Diaminopyrimidine nucleoside triphosphate + Formate + H+ | cytosol | 3.5.4.16 | wsu:WS2117 or hmr:Hipma_1247 or pdi:BDI_2693 | -
2,5-Diaminopyrimidine Nucleoside Triphosphate Mutase | 2,5-Diaminopyrimidine nucleoside triphosphate <=> 2,5-Diamino-6-(5'-triphosphoryl-3',4'-trihydroxy-2'-oxopentyl)- amino-4-oxopyrimidine | cytosol | 3.5.4.16 | wsu:WS2117 or hmr:Hipma_1247 or pdi:BDI_2693 | -
2-Amino-4-Hydroxy-6-(Erythro-1,2,3-Trihydroxypropyl) Dihydropteridine Triphosphate Hydrolase | 2,5-Diamino-6-(5'-triphosphoryl-3',4'-trihydroxy-2'-oxopentyl)- amino-4-oxopyrimidine => H2O + 7,8-Dihydroneopterin 3'-triphosphate | cytosol | 3.5.4.16 | wsu:WS2117 or hmr:Hipma_1247 or pdi:BDI_2693 | -
2-Amino-4-Hydroxy-6-(Erythro-1,2,3-Trihydroxypropyl) Dihydropteridine Triphosphate Lyase | 7,8-Dihydroneopterin 3'-triphosphate <=> Triphosphate + 6-Pyruvoyltetrahydropterin | cytosol | 4.2.3.12 | bun:Bun01g_19740 | -
7,8-Dihydroneopterin 3'-Triphosphate Acetaldehyde-Lyase (6-Carboxy-5,6,7,8-Tetrahydropterin And Triphosphate-Forming) | H2O + 7,8-Dihydroneopterin 3'-triphosphate <=> 2-amino-4-oxo-3,4,5,6,7,8-hexahydropteridine-6-carboxylate + H+ + Acetaldehyde + Triphosphate | cytosol | 4.1.2.50 | bun:Bun01g_19740 | -
2-Amino-4-Hydroxy-6-(Erythro-1,2,3-Trihydroxypropyl) Dihydropteridine Triphosphate Phosphohydrolase (Alkaline Optimum) | 3 H2O + 7,8-Dihydroneopterin 3'-triphosphate => Dihydroneopterin + 3 Phosphate + 2 H+ | cytosol | 3.1.3.1 | sht:KO02_07445 or llm:llmg_1854 or bxy:BXY_30600 or fnk:E1750_03445 | -
Dihydroneopterin Aldolase | Dihydroneopterin <=> Glycolaldehyde + 6-hydroxymethyl dihydropterin | cytosol | 4.1.2.25 | bvs:BARVI_09275 | -
2-Amino-4-hydroxy-6-hydroxymethyl-7,8-dihydropteridine:4- | 6-hydroxymethyl dihydropterin + ABEE <=> H2O + Dihydropteroate | cytosol | 2.5.1.15 | bvs:BARVI_05405 | -
7,8-dihydrofolate synthetase | Dihydropteroate + ATP + L-Glutamate => ADP + Phosphate + H+ + Dihydrofolate | cytosol | 6.3.2.12, 6.3.2.17 | bvs:BARVI_00585 | -
2-amino-4-hydroxy-6-hydroxymethyldihydropteridine diphosphokinase | ATP + 6-hydroxymethyl dihydropterin <=> AMP + 2 H+ + 2-Amino-4-hydroxy-6-hydroxymethyl-7-8-dihydropteridinediphosphate | cytosol | 2.7.6.3 | bvs:BARVI_11575 or bfr:BF0059 | -
(2-amino-4-hydroxy-7,8-dihydropteridin-6-yl)methyl-diphosphate:4-aminobenzoate 2-amino-4-hydroxydihydropteridine-6-methenyltransferase | 2-Amino-4-hydroxy-6-hydroxymethyl-7-8-dihydropteridinediphosphate + ABEE => PPi + Dihydropteroate | cytosol | 2.5.1.15 | bvs:BARVI_05405 | -
7-carboxy-7-carbaguanine:ammonia ligase (ADP-forming) | 2-amino-4-oxo-4,7-dihydro-3H-pyrrolo[2,3-d]pyrimidine-5-carboxylate + ATP + NH3 => 7-Cyano-7-deazaguanine + H2O + ADP + Phosphate + H+ | cytosol | 6.3.4.20 | pdi:BDI_3912 | -
Aminodeoxychorismate Synthase | L-Glutamine + Chorismate <=> L-Glutamate + ADC | cytosol | 2.6.1.85 | bfb:VU15_09720 | -
Aminodeoxychorismate Lyase | ADC => ABEE + Pyruvate + H+ | cytosol | 4.1.3.38 | pdi:BDI_1173 | -

Genes: mtuh:I917_06110, abri:DFR85_10075, alq:C7Y71_004665, pdi:BDI_1173, bun:Bun01g_19740, bvs:BARVI_00585, sht:KO02_07445, llm:llmg_1854, bxy:BXY_30600, fnk:E1750_03445, wsu:WS2117, hmr:Hipma_1247, pdi:BDI_2693, bvs:BARVI_05405, pdi:BDI_3912, bvs:BARVI_11575, bfr:BF0059, bvs:BARVI_09275, bfb:VU15_09720

Subsystem: Folate biosynthesis